AGORA2 Escherichia coli O104 H4 str ON2010: Purine catabolism
Organism: Escherichia coli O104 H4 str ON2010
17 reactions and 25 genes.

- 5-amino-1-(5-phospho-D-ribosyl)imidazole-4-carboxylate + proton -> 5-amino-1-(5-phospho-D-ribosyl)imidazole + Carbon dioxide in the cytosol. 5aizc decarboxylase (EC 4.1.1.21), encoded by (O77_RS0103145 and O77_RS0103140) or O77_RS0103140 or O77_RS0103145.
- 5-Hydroxyisourate + Water <-> 5-Hydroxy-2-oxo-4-ureido-2,5-dihydro-1H-imidazole-5-carboxylate + proton in the cytosol. 5-Hydroxyisourate amidohydrolase, encoded by WP_000126556.1 or O77_RS0106330.
- Adenosine + Water + proton -> Inosine + Ammonium in the cytosol. Adenosine Deaminase (EC 3.5.4.4), encoded by WP_000567490.1 or O77_RS0109115.
- Inosine + hydrogenphosphate <-> Hypoxanthine + alpha-D-Ribose 1-phosphate in the cytosol. Purine-Nucleoside Phosphorylase (Inosine) (EC 2.4.2.1, 2.4.2.15), encoded by O77_RS0124935 or O77_RS0113855 or (WP_000224877.1 or WP_000084573.1).
- Deoxyinosine + hydrogenphosphate <-> 2-Deoxy-D-ribose 1-phosphate + Hypoxanthine in the cytosol. Purine-Nucleoside Phosphorylase (Deoxyinosine) (EC 2.4.2.1, 2.4.2.4), encoded by O77_RS0124935 or O77_RS0113855 or (WP_000224877.1 or WP_000084573.1).
- 2-deoxyadenosine + hydrogenphosphate <-> 2-Deoxy-D-ribose 1-phosphate + Adenine in the cytosol. Purine-Nucleoside Phosphorylase (Deoxyadenosine) (EC 2.4.2.1), encoded by O77_RS0124935 or O77_RS0113855 or (WP_000224877.1 or WP_000084573.1).
- Deoxyguanosine + hydrogenphosphate <-> 2-Deoxy-D-ribose 1-phosphate + Guanine in the cytosol. Purine-Nucleoside Phosphorylase (Deoxyguanosine) (EC 2.4.2.1, 2.4.2.4), encoded by O77_RS0124935 or O77_RS0113855 or (WP_000224877.1 or WP_000084573.1).
- Guanine + Water + proton -> Ammonium + Xanthine in the cytosol. Guanine Deaminase (EC 3.5.4.3), encoded by (WP_001295158.1 or O77_RS0116200) or (WP_000567490.1 or O77_RS0109115).
- Diphosphate + Xanthosine 5-phosphate <-> 5-Phospho-alpha-D-ribose 1-diphosphate + Xanthine in the cytosol. Xanthine phosphoribosyltransferase, reversible (EC 2.4.2.22, 2.4.2.8), encoded by O77_RS0101140 or O77_RS0101825 or WP_001291990.1.
- Water + Nicotinamide adenine dinucleotide + Xanthine -> proton + Nicotinamide adenine dinucleotide - reduced + Urate in the cytosol. Xanthine:NAD+ Oxidoreductase (EC 1.17.1.4), encoded by O77_RS0101980 or (O77_RS0116115 and O77_RS0116120 and O77_RS0116125).
- Guanosine + hydrogenphosphate <-> Guanine + alpha-D-Ribose 1-phosphate in the cytosol. Purine-Nucleoside Phosphorylase (Guanosine) (EC 2.4.2.1, 2.4.2.15), encoded by O77_RS0124935 or O77_RS0113855 or (WP_000084573.1 or WP_000224877.1).
- Nebularine + hydrogenphosphate <-> Purine + alpha-D-Ribose 1-phosphate in the cytosol. Purine nucleoside:orthophosphate ribosyltransferase, encoded by WP_000224877.1 or WP_000084573.1.
- Adenosine + Water -> Adenine + D-ribose in the cytosol. adenosine hydrolase (EC 3.2.2.8), encoded by O77_RS0112390 or O77_RS0100665.
- Allantoin + Water -> allantoate + proton in the cytosol. allantoinase (EC 3.5.2.5), encoded by O77_RS0103090.
- Water + IMP -> Inosine + hydrogenphosphate in the cytosol. 5-Nucleotidase (IMP) (EC 3.1.3.5, 3.1.3.99), encoded by O77_RS0102940.
- Nicotinamide adenine dinucleotide + (-)-Ureidoglycolate -> proton + Nicotinamide adenine dinucleotide - reduced + Oxalureate in the cytosol. ureidoglycolate dehydrogenase (EC 1.1.1.154), encoded by (O77_RS0103115 or WP_000703879.1) or (O77_RS0103115 or WP_000703879.1).
- Nicotinamide adenine dinucleotide phosphate + (-)-Ureidoglycolate <-> proton + Nicotinamide adenine dinucleotide phosphate - reduced + Oxalureate in the cytosol. (S)-urdglyc[c]:nad[c]P+ oxidoreductase (EC 1.1.1.154), encoded by (WP_000703879.1 or O77_RS0103115) or (WP_000703879.1 or O77_RS0103115).

Genes: O77_RS0103145, O77_RS0103140, WP_000126556.1, O77_RS0106330, WP_000567490.1, O77_RS0109115, O77_RS0112390, O77_RS0100665, O77_RS0103090, WP_001295158.1, O77_RS0116200, O77_RS0102940, WP_000224877.1, WP_000084573.1, O77_RS0124935, O77_RS0113855, O77_RS0103115, WP_000703879.1, O77_RS0101140, O77_RS0101825, WP_001291990.1, O77_RS0101980, O77_RS0116115, O77_RS0116120, O77_RS0116125